# Oxidative phosphorylation - Massilia sp. B-10
KEGG pathway masb00190
Organism: Massilia sp. B-10 (Prokaryotes > Bacteria > Pseudomonadati > Pseudomonadota)
Genes are placed on KEGG's reference pathway by orthology. The organism may not use every step.
Only part of this genome's gene assignments is listed here.
Class: Metabolism > Energy metabolism

Reactions
- Succinate + Quinone => Fumarate + Hydroquinone. Quinone + Succinate <=> Hydroquinone + Fumarate (R02164, EC 1.3.5.1). Catalysed by succinate dehydrogenase flavoprotein subunit: sdhA (LP420_32020); succinate dehydrogenase membrane anchor subunit: sdhD (LP420_32015).

Other genes on the map
- ppa (LP420_04560): inorganic pyrophosphatase [K01507; EC 3.6.1.1]
